Pathway: Metabolic pathways - Bacteroides faecium (part 5 of 6)
KEGG pathway bfc01100
Organism: Bacteroides faecium (Prokaryotes > Bacteria > Bacteroidota > Bacteroides)
Projected from a reference pathway through KEGG orthologs, so not all of it need apply to this organism.

Further reactions
- Xanthine <=> Xanthosine 5'-phosphate. Xanthosine 5'-phosphate + Diphosphate <=> Xanthine + 5-Phospho-alpha-D-ribose 1-diphosphate (R02142, EC 2.4.2.22, 2.4.2.8). Catalysed by hypoxanthine phosphoribosyltransferase: hpt; xanthine phosphoribosyltransferase: xpt.
- Xanthosine 5'-phosphate <=> Xanthosine. Xanthosine 5'-phosphate + H2O <=> Xanthosine + Orthophosphate (R02719, EC 3.1.3.5). Catalysed by 5'-nucleotidase: BacF7301_01330; 5'/3'-nucleotidase: surE.
- Xanthosine <=> Xanthine. Xanthosine + Orthophosphate <=> Xanthine + alpha-D-Ribose 1-phosphate (R02297, EC 2.4.2.1). Catalysed by purine-nucleoside phosphorylase: BacF7301_24310.
- dGTP <=> dGMP. dGTP + H2O <=> dGMP + Diphosphate (R01855, EC 3.6.1.-). Catalysed by XTP/dITP diphosphohydrolase: BacF7301_04760.
- dGTP <=> Deoxyguanosine. dGTP + H2O <=> Deoxyguanosine + Triphosphate (R01856, EC 3.1.5.1). Catalysed by dGTPase: BacF7301_06740.
- Deoxyguanosine <=> dGMP. dGMP + H2O <=> Deoxyguanosine + Orthophosphate (R01968, EC 3.1.3.5). Catalysed by 5'-nucleotidase: BacF7301_01330; 5'/3'-nucleotidase: surE.
- Deoxyguanosine <=> Guanine. Deoxyguanosine + Orthophosphate <=> Guanine + 2-Deoxy-D-ribose 1-phosphate (R01969, EC 2.4.2.1). Catalysed by purine-nucleoside phosphorylase: BacF7301_24310.
- GTP <=> dGTP. GTP + Formate <=> dGTP + CO2 + H2O (R11633, EC 1.1.98.6). Catalysed by ribonucleoside-triphosphate reductase (formate): BacF7301_25060.
- Dihydrofolate <=> Folate. Dihydrofolate + NAD+ <=> Folate + NADH + H+ (R02235, EC 1.5.1.3). Catalysed by dihydrofolate reductase: BacF7301_25265.
- Folate <=> Tetrahydrofolate. Tetrahydrofolate + 2 NAD+ <=> Folate + 2 NADH + 2 H+ (R00937, EC 1.5.1.3). Catalysed by dihydrofolate reductase: BacF7301_25265.
- Tetrahydrofolate <=> 10-Formyltetrahydrofolate. 10-Formyltetrahydrofolate + H2O <=> Formate + Tetrahydrofolate (R00944, EC 3.5.1.10). Catalysed by formyltetrahydrofolate deformylase: purU (BacF7301_21560).
- Tetrahydrofolate <=> Folinic acid. Folinic acid + L-Glutamate <=> Tetrahydrofolate + N-Formyl-L-glutamate (R03189, EC 2.1.2.5). Catalysed by glutamate formiminotransferase / 5-formyltetrahydrofolate cyclo-ligase: ftcD.
- Folinic acid <=> 5,10-Methenyltetrahydrofolate. ATP + Folinic acid + H+ <=> ADP + Orthophosphate + 5,10-Methenyltetrahydrofolate (R02301, EC 6.3.3.2). Catalysed by glutamate formiminotransferase / 5-formyltetrahydrofolate cyclo-ligase: ftcD; 5-formyltetrahydrofolate cyclo-ligase: BacF7301_11105.
- Tetrahydrofolate <=> 10-Formyltetrahydrofolate. L-Methionyl-tRNA + 10-Formyltetrahydrofolate <=> Tetrahydrofolate + N-Formylmethionyl-tRNA (R03940, EC 2.1.2.9). Catalysed by methionyl-tRNA formyltransferase: BacF7301_09575.
- Tetrahydrofolate <=> 5,10-Methenyltetrahydrofolate. 5'-Phosphoribosylglycinamide + 5,10-Methenyltetrahydrofolate + H2O <=> 5'-Phosphoribosyl-N-formylglycinamide + Tetrahydrofolate (R04326, EC 2.1.2.2). Catalysed by phosphoribosylglycinamide formyltransferase 1: purN.
- Folate <=> Tetrahydrofolate. Tetrahydrofolate + 2 NADP+ <=> Folate + 2 NADPH + 2 H+ (R00940, EC 1.5.1.3). Catalysed by dihydrofolate reductase: BacF7301_25265.
- Dihydrofolate <=> Folate. Dihydrofolate + NADP+ <=> Folate + NADPH + H+ (R02236, EC 1.5.1.3). Catalysed by dihydrofolate reductase: BacF7301_25265.
- L-Methionine <=> Methanethiol. O-Acetyl-L-homoserine + Methanethiol <=> L-Methionine + Acetate (R00651, EC 2.5.1.49). Catalysed by O-acetylhomoserine (thiol)-lyase: BacF7301_01000, BacF7301_24750.
- Adenylyl sulfate <=> P1,P4-Bis(5'-adenosyl)tetraphosphate. Adenylyl sulfate + ATP <=> Sulfate + P1,P4-Bis(5'-adenosyl)tetraphosphate (R01618, EC 2.7.7.53). Catalysed by ATP adenylyltransferase: BacF7301_13185.
- AMP <=> Adenine. AMP + H2O <=> Adenine + D-Ribose 5-phosphate (R00182, EC 3.2.2.4). Catalysed by AMP nucleosidase: BacF7301_18235.
- Adenosine <=> Adenine. Adenosine + Orthophosphate <=> Adenine + alpha-D-Ribose 1-phosphate (R01561, EC 2.4.2.1). Catalysed by purine-nucleoside phosphorylase: BacF7301_24310; purine-nucleoside/S-methyl-5'-thioadenosine phosphorylase / adenosine deaminase: pgeF.
- AMP <=> Adenine. AMP + Diphosphate <=> Adenine + 5-Phospho-alpha-D-ribose 1-diphosphate (R00190, EC 2.4.2.7). Catalysed by adenine phosphoribosyltransferase: BacF7301_05540.
- P1,P4-Bis(5'-adenosyl)tetraphosphate <=> ADP. ADP + ATP <=> Orthophosphate + P1,P4-Bis(5'-adenosyl)tetraphosphate (R00126, EC 2.7.7.53). Catalysed by ATP adenylyltransferase: BacF7301_13185.
- dATP <=> dADP. dATP + Pyruvate <=> dADP + Phosphoenolpyruvate (R01138, EC 2.7.1.40). Catalysed by pyruvate kinase: pyk.
- dADP <=> dAMP. ATP + dAMP <=> ADP + dADP (R01547, EC 2.7.4.3). Catalysed by adenylate kinase: BacF7301_11760.
- dAMP <=> Deoxyadenosine. dAMP + H2O <=> Deoxyadenosine + Orthophosphate (R02088, EC 3.1.3.5). Catalysed by 5'-nucleotidase: BacF7301_01330; 5'/3'-nucleotidase: surE.
- Deoxyadenosine <=> Deoxyinosine. Deoxyadenosine + H2O <=> Deoxyinosine + Ammonia (R02556, EC 3.5.4.4). Catalysed by adenosine deaminase: BacF7301_08385.
- Deoxyadenosine <=> Adenine. Deoxyadenosine + Orthophosphate <=> Adenine + 2-Deoxy-D-ribose 1-phosphate (R02557, EC 2.4.2.1). Catalysed by purine-nucleoside phosphorylase: BacF7301_24310.
- ATP <=> dATP. ATP + Formate <=> dATP + CO2 + H2O (R11634, EC 1.1.98.6). Catalysed by ribonucleoside-triphosphate reductase (formate): BacF7301_25060.
- L-Methionine <=> L-Methionine S-oxide. L-Methionine + Thioredoxin disulfide + H2O <=> L-Methionine S-oxide + Thioredoxin (R02025, EC 1.8.4.14). Catalysed by L-methionine (R)-S-oxide reductase: BacF7301_23975.
- Cob(I)yrinate a,c diamide <=> Adenosyl cobyrinate a,c diamide. Cob(I)yrinate a,c diamide + ATP <=> Adenosyl cobyrinate a,c diamide + Triphosphate (R05220, EC 2.5.1.17). Catalysed by cob(I)alamin adenosyltransferase: BacF7301_02505.
- 1-(5'-Phosphoribosyl)-5-amino-4-imidazolecarboxamide <=> 5-Amino-4-imidazolecarboxyamide. 1-(5'-Phosphoribosyl)-5-amino-4-imidazolecarboxamide + Diphosphate <=> 5-Amino-4-imidazolecarboxyamide + 5-Phospho-alpha-D-ribose 1-diphosphate (R04378, EC 2.4.2.7). Catalysed by adenine phosphoribosyltransferase: BacF7301_05540.
- Hypoxanthine <=> Deoxyinosine. Deoxyinosine + Orthophosphate <=> Hypoxanthine + 2-Deoxy-D-ribose 1-phosphate (R02748, EC 2.4.2.1). Catalysed by purine-nucleoside phosphorylase: BacF7301_24310.
- IMP <=> Hypoxanthine. IMP + Diphosphate <=> Hypoxanthine + 5-Phospho-alpha-D-ribose 1-diphosphate (R01132, EC 2.4.2.8). Catalysed by hypoxanthine phosphoribosyltransferase: hpt.
- Dimethylallyl diphosphate <=> tRNA containing 6-isopentenyladenosine. Dimethylallyl diphosphate + tRNA adenine <=> Diphosphate + tRNA containing 6-isopentenyladenosine (R01122, EC 2.5.1.75). Catalysed by tRNA dimethylallyltransferase: miaA (BacF7301_10820), miaA (BacF7301_11300).
- 3-Methyl-2-oxobutanoic acid <=> [Dihydrolipoyllysine-residue (2-methylpropanoyl)transferase] S-(2-methylpropanoyl)dihydrolipoyllysine. 3-Methyl-2-oxobutanoic acid + Enzyme N6-(lipoyl)lysine <=> [Dihydrolipoyllysine-residue (2-methylpropanoyl)transferase] S-(2-methylpropanoyl)dihydrolipoyllysine + CO2 (R01701, EC 1.2.4.4). Catalysed by 2-oxoisovalerate dehydrogenase E1 component: BacF7301_15245.
- 2-Oxobutanoate <=> Propanoyl-CoA. 2-Oxobutanoate + CoA <=> Propanoyl-CoA + Formate (R06987, EC 2.3.1.54). Catalysed by formate C-acetyltransferase: pflB.
- 2-Oxobutanoate <=> 2-(alpha-Hydroxypropyl)thiamine diphosphate. 2-Oxobutanoate + Thiamin diphosphate <=> 2-(alpha-Hydroxypropyl)thiamine diphosphate + CO2 (R10996, EC 1.2.4.4). Catalysed by 2-oxoisovalerate dehydrogenase E1 component: BacF7301_15245.
- 2-(alpha-Hydroxypropyl)thiamine diphosphate <=> Enzyme N6-(S-propyldihydrolipoyl)lysine. 2-(alpha-Hydroxypropyl)thiamine diphosphate + Enzyme N6-(lipoyl)lysine <=> Enzyme N6-(S-propyldihydrolipoyl)lysine + Thiamin diphosphate (R10997, EC 1.2.4.4). Catalysed by 2-oxoisovalerate dehydrogenase E1 component: BacF7301_15245.
- (S)-3-Methyl-2-oxopentanoic acid <=> [Dihydrolipoyllysine-residue (2-methylpropanoyl)transferase] S-(2-methylbutanoyl)dihydrolipoyllysine. (S)-3-Methyl-2-oxopentanoic acid + Enzyme N6-(lipoyl)lysine <=> [Dihydrolipoyllysine-residue (2-methylpropanoyl)transferase] S-(2-methylbutanoyl)dihydrolipoyllysine + CO2 (R04225, EC 1.2.4.4). Catalysed by 2-oxoisovalerate dehydrogenase E1 component: BacF7301_15245.
- alpha-D-Glucose <=> D-Fructose (R00878, EC 5.3.1.5). Catalysed by xylose isomerase: xylA (BacF7301_18615).
- D-Fructose <=> D-Fructose 6-phosphate. ATP + D-Fructose <=> ADP + D-Fructose 6-phosphate (R00760, EC 2.7.1.1, 2.7.1.4). Catalysed by hexokinase: BacF7301_24245; fructokinase: BacF7301_05690, BacF7301_23690.
- D-Fructose 1-phosphate <=> Glycerone phosphate. D-Fructose 1-phosphate <=> Glycerone phosphate + D-Glyceraldehyde (R02568, EC 4.1.2.13). Catalysed by fructose-bisphosphate aldolase, class II: BacF7301_23470; fructose-bisphosphate aldolase, class I: BacF7301_23195.
- alpha-D-Glucose <=> beta-D-Glucose (R01602, EC 5.1.3.3). Catalysed by aldose 1-epimerase: BacF7301_06770, BacF7301_15535, BacF7301_15590.
- beta-D-Glucose <=> beta-D-Glucose 6-phosphate. ATP + beta-D-Glucose <=> ADP + beta-D-Glucose 6-phosphate (R01600, EC 2.7.1.1, 2.7.1.2). Catalysed by hexokinase: BacF7301_24245; glucokinase: BacF7301_01345, BacF7301_13555.
- alpha-D-Glucose <=> Dextrin. Dextrin + H2O <=> D-Glucose + Dextrin (R01791, EC 3.2.1.3). Catalysed by glucan 1,4-alpha-glucosidase: BacF7301_08005, BacF7301_13160.
- CTP <=> CMP. CTP + H2O <=> CMP + Diphosphate (R00515, EC 3.6.1.-). Catalysed by nucleoside triphosphate pyrophosphatase: maf (BacF7301_23390).
- CMP <=> Cytidine. CMP + H2O <=> Cytidine + Orthophosphate (R00511, EC 3.1.3.5). Catalysed by 5'-nucleotidase: BacF7301_01330; 5'/3'-nucleotidase: surE.
- Cytidine <=> Uridine. Cytidine + H2O <=> Uridine + Ammonia (R01878, EC 3.5.4.5). Catalysed by cytidine deaminase: cdd (BacF7301_22685).
- CMP <=> Cytidine. ATP + Cytidine <=> ADP + CMP (R00513, EC 2.7.1.48). Catalysed by uridine kinase: BacF7301_01615, udk (BacF7301_14830).
- CMP <=> Cytidine. UTP + Cytidine <=> UDP + CMP (R00516). Catalysed by uridine kinase: BacF7301_01615, udk.
- CMP <=> Cytidine. GTP + Cytidine <=> GDP + CMP (R00517, EC 2.7.1.48). Catalysed by uridine kinase: BacF7301_01615, udk.
- CMP <=> Cytidine. dATP + Cytidine <=> dADP + CMP (R01548). Catalysed by uridine kinase: BacF7301_01615, udk.
- CMP <=> Cytidine. dGTP + Cytidine <=> dGDP + CMP (R02091). Catalysed by uridine kinase: BacF7301_01615, udk.
- CMP <=> Cytidine. dCTP + Cytidine <=> dCDP + CMP (R02371). Catalysed by uridine kinase: BacF7301_01615, udk.
- CMP <=> Cytidine. dUTP + Cytidine <=> dUDP + CMP (R02372). Catalysed by uridine kinase: BacF7301_01615, udk.
- CDP <=> CMP. ATP + CMP <=> ADP + CDP (R00512, EC 2.7.4.25). Catalysed by CMP/dCMP kinase: BacF7301_25330.
- dUMP <=> dCMP. dCMP + H2O <=> dUMP + Ammonia (R01663, EC 3.5.4.12). Catalysed by dCMP deaminase: BacF7301_11115.
- dUTP <=> UTP. UTP + Formate <=> dUTP + CO2 + H2O (R11635, EC 1.1.98.6). Catalysed by ribonucleoside-triphosphate reductase (formate): BacF7301_25060.
- CTP <=> dCTP. CTP + Formate <=> dCTP + CO2 + H2O (R11636, EC 1.1.98.6). Catalysed by ribonucleoside-triphosphate reductase (formate): BacF7301_25060.
- L-Lysine <=> (3S)-3,6-Diaminohexanoate (R00461, EC 5.4.3.2). Catalysed by lysine 2,3-aminomutase: BacF7301_12335.
- Glutaconyl-1-CoA <=> Crotonoyl-CoA. Glutaconyl-1-CoA <=> Crotonoyl-CoA + CO2 (R03028, EC 1.3.8.6, 7.2.4.5). Catalysed by carboxybiotin decarboxylase: BacF7301_11940, BacF7301_23460, BacF7301_23500.
- L-Serine <=> Dehydroalanine. L-Serine <=> Dehydroalanine + H2O (R00590, EC 4.3.1.17). Catalysed by L-serine dehydratase: BacF7301_13870.
- L-Serine <=> 5,10-Methylenetetrahydromethanopterin. L-Serine + 5,6,7,8-Tetrahydromethanopterin <=> 5,10-Methylenetetrahydromethanopterin + Glycine + H2O (R09099, EC 2.1.2.1). Catalysed by glycine hydroxymethyltransferase: BacF7301_19115.
- N-Acetyl-D-glucosamine <=> N-Acetyl-D-mannosamine (R01207, EC 5.1.3.8). Catalysed by N-acylglucosamine 2-epimerase: BacF7301_16380, BacF7301_17655.
- Chitobiose <=> N-Acetyl-D-glucosamine. Chitobiose + H2O <=> 2 N-Acetyl-D-glucosamine (R00022, EC 3.2.1.52). Catalysed by hexosaminidase: BacF7301_02575, BacF7301_04030, BacF7301_04985, BacF7301_05895, BacF7301_08595, BacF7301_11455, BacF7301_16465, BacF7301_16470, BacF7301_20695, BacF7301_23135.
- Uroporphyrinogen I <=> Coproporphyrinogen I. Uroporphyrinogen I <=> Coproporphyrinogen I + 4 CO2 (R04972, EC 4.1.1.37). Catalysed by uroporphyrinogen decarboxylase: BacF7301_15485.
- Hydroxyproline <=> L-1-Pyrroline-3-hydroxy-5-carboxylate. Hydroxyproline + NAD+ <=> L-1-Pyrroline-3-hydroxy-5-carboxylate + NADH + H+ (R03291, EC 1.5.1.2). Catalysed by pyrroline-5-carboxylate reductase: proC.
- Hydroxyproline <=> L-1-Pyrroline-3-hydroxy-5-carboxylate. Hydroxyproline + NADP+ <=> L-1-Pyrroline-3-hydroxy-5-carboxylate + NADPH + H+ (R03293, EC 1.5.1.2). Catalysed by pyrroline-5-carboxylate reductase: proC.
- alpha-D-Ribose 1-phosphate <=> D-Ribose 5-phosphate (R01057, EC 5.4.2.2). Catalysed by phosphoglucomutase: BacF7301_22730.
- UMP <=> UTP. UTP + H2O <=> UMP + Diphosphate (R00662, EC 3.6.1.-). Catalysed by nucleoside triphosphate pyrophosphatase: maf.
- UMP <=> Uridine. UMP + H2O <=> Uridine + Orthophosphate (R00963, EC 3.1.3.5). Catalysed by 5'-nucleotidase: BacF7301_01330; 5'/3'-nucleotidase: surE.
- UMP <=> Uracil. UMP + Diphosphate <=> Uracil + 5-Phospho-alpha-D-ribose 1-diphosphate (R00966, EC 2.4.2.9). Catalysed by uracil phosphoribosyltransferase: upp (BacF7301_02635).
- UMP <=> Uridine. UTP + Uridine <=> UDP + UMP (R00967). Catalysed by uridine kinase: BacF7301_01615, udk.
- UMP <=> Uridine. GTP + Uridine <=> GDP + UMP (R00968, EC 2.7.1.48). Catalysed by uridine kinase: BacF7301_01615, udk.
- UMP <=> Uridine. ITP + Uridine <=> IDP + UMP (R00970). Catalysed by uridine kinase: BacF7301_01615, udk.
- UMP <=> Uridine. dGTP + Uridine <=> dGDP + UMP (R01880). Catalysed by uridine kinase: BacF7301_01615, udk.
- UMP <=> Uridine. dTTP + Uridine <=> dTDP + UMP (R02097). Catalysed by uridine kinase: BacF7301_01615, udk.
- UMP <=> Uridine. dCTP + Uridine <=> dCDP + UMP (R02327). Catalysed by uridine kinase: BacF7301_01615, udk.
- UMP <=> Uridine. dUTP + Uridine <=> dUDP + UMP (R02332). Catalysed by uridine kinase: BacF7301_01615, udk.
- Thiamin diphosphate <=> Thiamin monophosphate. Thiamin diphosphate + H2O <=> Thiamin monophosphate + Orthophosphate (R00615, EC 3.6.1.-). Catalysed by ribosome biogenesis GTPase / thiamine phosphate phosphatase: rsgA.
- Thiamin diphosphate <=> Thiamin triphosphate. Thiamin diphosphate + ADP <=> Thiamin triphosphate + AMP (R11319, EC 2.7.4.3). Catalysed by adenylate kinase: BacF7301_11760.
- Inositol 1-phosphate <=> myo-Inositol. Inositol 1-phosphate + H2O <=> myo-Inositol + Orthophosphate (R01185, EC 3.1.3.25). Catalysed by myo-inositol-1(or 4)-monophosphatase: BacF7301_02805.
- 2-Polyprenyl-6-methoxy-1,4-benzoquinone <=> 2-Polyprenyl-3-methyl-6-methoxy-1,4-benzoquinone. 2-Polyprenyl-6-methoxy-1,4-benzoquinone + S-Adenosyl-L-methionine <=> 2-Polyprenyl-3-methyl-6-methoxy-1,4-benzoquinone + S-Adenosyl-L-homocysteine (R08774). Catalysed by demethylmenaquinone methyltransferase / 2-methoxy-6-polyprenyl-1,4-benzoquinol methylase: ubiE.
- Links Ubiquinol and Ubiquinone. 2 Ubiquinol + Oxygen + 4 H+ <=> 2 Ubiquinone + 2 H2O + 4 H+ (R11325, EC 7.1.1.7). Catalysed by cytochrome bd ubiquinol oxidase subunit I: BacF7301_16720; cytochrome bd ubiquinol oxidase subunit II: cydB (BacF7301_16725).
- Carboxynorspermidine <=> Norspermidine. Carboxynorspermidine <=> Norspermidine + CO2 (R09082, EC 4.1.1.96). Catalysed by carboxynorspermidine decarboxylase: nspC (BacF7301_19485).
- meso-2,6-Diaminoheptanedioate <=> UDP-N-acetylmuramoyl-L-alanyl-gamma-D-glutamyl-meso-2,6-diaminopimelate. ATP + UDP-N-acetylmuramoyl-L-alanyl-D-glutamate + meso-2,6-Diaminoheptanedioate <=> ADP + Orthophosphate + UDP-N-acetylmuramoyl-L-alanyl-gamma-D-glutamyl-meso-2,6-diaminopimelate (R02788, EC 6.3.2.13). Catalysed by UDP-N-acetylmuramoyl-L-alanyl-D-glutamate--2,6-diaminopimelate ligase: BacF7301_06700.
- UDP-N-acetylmuramoyl-L-alanyl-gamma-D-glutamyl-meso-2,6-diaminopimelate <=> UDP-N-acetylmuramoyl-L-alanyl-D-glutamyl-6-carboxy-L-lysyl-D-alanyl-D-alanine. ATP + UDP-N-acetylmuramoyl-L-alanyl-gamma-D-glutamyl-meso-2,6-diaminopimelate + D-Alanyl-D-alanine <=> ADP + Orthophosphate + UDP-N-acetylmuramoyl-L-alanyl-D-glutamyl-6-carboxy-L-lysyl-D-alanyl-D-alanine (R04617, EC 6.3.2.10). Catalysed by Alr-MurF fusion protein: BacF7301_10145; UDP-N-acetylmuramoyl-tripeptide--D-alanyl-D-alanine ligase: BacF7301_07820.
- UDP-N-acetylmuramoyl-L-alanyl-D-glutamyl-6-carboxy-L-lysyl-D-alanyl-D-alanine <=> Undecaprenyl-diphospho-N-acetylmuramoyl-L-alanyl-D-glutamyl-meso-2,6-diaminopimeloyl-D-alanyl-D-alanine. UDP-N-acetylmuramoyl-L-alanyl-D-glutamyl-6-carboxy-L-lysyl-D-alanyl-D-alanine + di-trans,poly-cis-Undecaprenyl phosphate <=> UMP + Undecaprenyl-diphospho-N-acetylmuramoyl-L-alanyl-D-glutamyl-meso-2,6-diaminopimeloyl-D-alanyl-D-alanine (R05630, EC 2.7.8.13). Catalysed by phospho-N-acetylmuramoyl-pentapeptide-transferase: BacF7301_06695.
- Undecaprenyl-diphospho-N-acetylmuramoyl-L-alanyl-D-glutamyl-meso-2,6-diaminopimeloyl-D-alanyl-D-alanine <=> Undecaprenyl-diphospho-N-acetylmuramoyl-(N-acetylglucosamine)-L-alanyl-D-glutamyl-meso-2,6-diaminopimeloyl-D-alanyl-D-alanine. Undecaprenyl-diphospho-N-acetylmuramoyl-L-alanyl-D-glutamyl-meso-2,6-diaminopimeloyl-D-alanyl-D-alanine + UDP-N-acetyl-alpha-D-glucosamine <=> Undecaprenyl-diphospho-N-acetylmuramoyl-(N-acetylglucosamine)-L-alanyl-D-glutamyl-meso-2,6-diaminopimeloyl-D-alanyl-D-alanine + UDP (R05032, EC 2.4.1.227). Catalysed by UDP-N-acetylglucosamine--N-acetylmuramyl-(pentapeptide) pyrophosphoryl-undecaprenol N-acetylglucosamine transferase: murG (BacF7301_06680).
- Sucrose <=> D-Glucose + D-Fructose. Sucrose + H2O <=> D-Fructose + D-Glucose (R00801, EC 3.2.1.20, 3.2.1.26). Catalysed by alpha-glucosidase: BacF7301_00190, BacF7301_02855, BacF7301_02895, BacF7301_02980, BacF7301_04585, BacF7301_09650, BacF7301_14490, BacF7301_19410, BacF7301_24250; beta-fructofuranosidase: BacF7301_23705.
- Cellobiose <=> D-Glucose. Cellobiose + H2O <=> 2 D-Glucose (R00306, EC 3.2.1.21). Catalysed by beta-glucosidase: BacF7301_02710, BacF7301_02990, BacF7301_03185, BacF7301_03190, BacF7301_03265, BacF7301_04310, BacF7301_04315, BacF7301_05255, BacF7301_05900, bglX, BacF7301_07170, BacF7301_07670, BacF7301_08235, BacF7301_10380, BacF7301_11385, BacF7301_11840, BacF7301_23800, BacF7301_23810.
- Cellodextrin <=> Cellobiose. Cellodextrin + (n-2) H2O <=> (n-2) D-Glucose + Cellobiose (R02887, EC 3.2.1.21). Catalysed by beta-glucosidase: BacF7301_02710, BacF7301_02990, BacF7301_03185, BacF7301_03190, BacF7301_03265, BacF7301_04310, BacF7301_04315, BacF7301_05255, BacF7301_05900, bglX, BacF7301_07170, BacF7301_07670, BacF7301_08235, BacF7301_10380, BacF7301_11385, BacF7301_11840, BacF7301_23800, BacF7301_23810.
- beta-D-Glucoside <=> D-Glucose. beta-D-Glucoside + H2O <=> D-Glucose + ROH (R03527, EC 3.2.1.21). Catalysed by beta-glucosidase: BacF7301_02710, BacF7301_02990, BacF7301_03185, BacF7301_03190, BacF7301_03265, BacF7301_04310, BacF7301_04315, BacF7301_05255, BacF7301_05900, bglX, BacF7301_07170, BacF7301_07670, BacF7301_08235, BacF7301_10380, BacF7301_11385, BacF7301_11840, BacF7301_23800, BacF7301_23810.
- L-Xylulose <=> L-Xylulose 1-phosphate. ATP + L-Xylulose <=> ADP + L-Xylulose 1-phosphate (R01902, EC 2.7.1.5). Catalysed by rhamnulokinase: rhaB (BacF7301_07500), BacF7301_20955.
- L-Xylulose 1-phosphate <=> Glycolaldehyde. L-Xylulose 1-phosphate <=> Glycerone phosphate + Glycolaldehyde (R01785, EC 4.1.2.19). Catalysed by rhamnulose-1-phosphate aldolase: rhaD (BacF7301_07515).
- L-Arabinose <=> L-Ribulose (R01761, EC 5.3.1.4). Catalysed by L-arabinose isomerase: araA (BacF7301_15515).
- Phenylacetyl-CoA <=> Phenylacetic acid. Phenylacetyl-CoA + H2O <=> Phenylacetic acid + CoA (R09840, EC 3.1.2.-). Catalysed by acyl-CoA thioesterase: BacF7301_06100.
- 3-Hydroxyanthranilate <=> Cinnavalininate. 2 3-Hydroxyanthranilate + 4 Oxygen <=> Cinnavalininate + 2 Superoxide + 2 Hydrogen peroxide + 2 H+ (R02670, EC 1.11.1.6). Catalysed by catalase: BacF7301_10125, BacF7301_24885.
- Nicotinate D-ribonucleotide <=> Nicotinate. Nicotinate D-ribonucleotide + Diphosphate + ADP + Orthophosphate <=> Nicotinate + 5-Phospho-alpha-D-ribose 1-diphosphate + ATP + H2O + H+ (R01724, EC 6.3.4.21). Catalysed by nicotinate phosphoribosyltransferase: pncB (BacF7301_24680).
- Nicotinate D-ribonucleotide <=> Deamino-NAD+. Deamino-NAD+ + H2O <=> AMP + Nicotinate D-ribonucleotide (R03004, EC 3.6.1.22). Catalysed by NAD+ diphosphatase: nudC (BacF7301_22710).
- Nicotinate D-ribonucleotide <=> Nicotinate D-ribonucleoside. Nicotinate D-ribonucleotide + H2O <=> Nicotinate D-ribonucleoside + Orthophosphate (R03346, EC 3.1.3.5). Catalysed by 5'-nucleotidase: BacF7301_01330; 5'/3'-nucleotidase: surE.
- Nicotinate D-ribonucleoside <=> Nicotinate. Nicotinate D-ribonucleoside + Orthophosphate <=> Nicotinate + alpha-D-Ribose 1-phosphate + H+ (R02295, EC 2.4.2.1). Catalysed by purine-nucleoside phosphorylase: BacF7301_24310.
- NAD+ <=> NADP+. ATP + NAD+ <=> ADP + NADP+ (R00104, EC 2.7.1.23). Catalysed by NAD+ kinase: BacF7301_09280.
- NAD+ <=> Nicotinamide. NAD+ + Histone N6-acetyl-L-lysine + H2O <=> Nicotinamide + Histone-L-lysine + O-Acetyl-ADP-ribose + H+ (R10633, EC 2.3.1.286). Catalysed by NAD-dependent protein deacetylase/lipoamidase: BacF7301_03675.
- NAD+ <=> Nicotinamide. NAD+ + Protein N6-acetyl-L-lysine + H2O <=> Nicotinamide + Protein lysine + O-Acetyl-ADP-ribose + H+ (R10634, EC 2.3.1.286). Catalysed by NAD-dependent protein deacetylase/lipoamidase: BacF7301_03675.
- dGDP <=> dGTP. dGTP + Pyruvate <=> dGDP + Phosphoenolpyruvate (R01858, EC 2.7.1.40). Catalysed by pyruvate kinase: pyk.
- dGDP <=> dGMP. ATP + dGMP <=> ADP + dGDP (R02090, EC 2.7.4.8). Catalysed by guanylate kinase: gmk.
- dCDP <=> dCMP. ATP + dCMP <=> ADP + dCDP (R01665, EC 2.7.4.25). Catalysed by CMP/dCMP kinase: BacF7301_25330.
- Links Enzyme N6-(lipoyl)lysine + 4-Methyl-2-oxopentanoate and [Dihydrolipoyllysine-residue (2-methylpropanoyl)transferase] S-(3-methylbutanoyl)dihydrolipoyllysine. 4-Methyl-2-oxopentanoate + Enzyme N6-(lipoyl)lysine <=> [Dihydrolipoyllysine-residue (2-methylpropanoyl)transferase] S-(3-methylbutanoyl)dihydrolipoyllysine + CO2 (R01702, EC 1.2.4.4). Catalysed by 2-oxoisovalerate dehydrogenase E1 component: BacF7301_15245.
- L-Galactose <=> L-Galactono-1,5-lactone. L-Galactose + NADP+ <=> L-Galactono-1,5-lactone + NADPH + H+ (R12156, EC 1.1.1.-). Catalysed by L-galactose 1-dehydrogenase (NADP+): BacF7301_07140.
- L-Galactono-1,5-lactone <=> L-Galactonate. L-Galactono-1,5-lactone + H2O <=> L-Galactonate (R12155, EC 3.1.1.-). Catalysed by L-galactono-1,5-lactonase: BacF7301_07145.
- L-Galactonate <=> D-Tagaturonate. L-Galactonate + NAD+ <=> D-Tagaturonate + NADH + H+ (R12146, EC 1.1.1.414). Catalysed by L-galactonate 5-dehydrogenase: BacF7301_07160.
- L-Alanine <=> Pyruvate. L-Alanine + NAD+ + H2O <=> Pyruvate + Ammonia + NADH + H+ (R00396, EC 1.4.1.1). Catalysed by alanine dehydrogenase: ald (BacF7301_22765).
- L-Alanine <=> L-Aspartate. L-Aspartate <=> L-Alanine + CO2 (R00397, EC 4.1.1.12). Catalysed by aspartate 4-decarboxylase: aspD.
- L-Alanine <=> D-Alanine (R00401, EC 5.1.1.1). Catalysed by Alr-MurF fusion protein: BacF7301_10145.
- Indole <=> L-Tryptophan. L-Tryptophan + H2O <=> Indole + Pyruvate + Ammonia (R00673, EC 4.1.99.1). Catalysed by tryptophanase: BacF7301_22500.
- Indole <=> L-Tryptophan. L-Serine + Indole <=> L-Tryptophan + H2O (R00674, EC 4.2.1.20). Catalysed by tryptophan synthase alpha chain: BacF7301_20580; tryptophan synthase beta chain: trpB; tryptophan synthase beta chain: BacF7301_13640.
- Pyridoxal phosphate <=> Pyridoxamine phosphate. Pyridoxamine phosphate + H2O + Oxygen <=> Pyridoxal phosphate + Ammonia + Hydrogen peroxide (R00277, EC 1.4.3.5). Catalysed by pyridoxamine 5'-phosphate oxidase: pdxH.
- Pyridoxamine phosphate <=> Pyridoxamine. ATP + Pyridoxamine <=> ADP + Pyridoxamine phosphate (R02493, EC 2.7.1.35). Catalysed by pyridoxine kinase: BacF7301_12000.
- O-Phospho-L-serine <=> L-Cysteine. O-Phospho-L-serine + Hydrogen sulfide <=> L-Cysteine + Orthophosphate (R07274, EC 2.5.1.47). Catalysed by cysteine synthase: cysK.
- Thymidine <=> dTMP. ATP + Thymidine <=> ADP + dTMP (R01567, EC 2.7.1.21). Catalysed by thymidine kinase: BacF7301_00630.
- dTTP <=> dTMP. dTTP + H2O <=> dTMP + Diphosphate (R11323, EC 3.6.1.-). Catalysed by nucleoside triphosphate pyrophosphatase: maf.
- Thymidine <=> dTMP. dTMP + H2O <=> Thymidine + Orthophosphate (R01569, EC 3.1.3.5). Catalysed by 5'-nucleotidase: BacF7301_01330; 5'/3'-nucleotidase: surE.
- 7,8-Diaminononanoate <=> 8-Amino-7-(carboxyamino)nonanoate. 7,8-Diaminononanoate + CO2 <=> 8-Amino-7-(carboxyamino)nonanoate (R12933, EC 6.3.3.3). Catalysed by dethiobiotin synthetase: bioD.
- Biotin <=> Biotinyl-5'-AMP. ATP + Biotin <=> Diphosphate + Biotinyl-5'-AMP (R01074, EC 6.3.4.15). Catalysed by BirA family transcriptional regulator, biotin operon repressor / biotin---[acetyl-CoA-carboxylase] ligase: BacF7301_00470.
- Biotinyl-5'-AMP <=> Holo-[carboxylase]. Biotinyl-5'-AMP + Apo-[carboxylase] <=> AMP + Holo-[carboxylase] (R05145, EC 6.3.4.15). Catalysed by BirA family transcriptional regulator, biotin operon repressor / biotin---[acetyl-CoA-carboxylase] ligase: BacF7301_00470.
- HCO3- <=> CO2. HCO3- + H+ <=> CO2 + H2O (R10092, EC 4.2.1.1). Catalysed by carbonic anhydrase: BacF7301_23420.
- Starch <=> alpha-D-Glucose. Starch + H2O <=> D-Glucose + Starch (R01790, EC 3.2.1.3). Catalysed by glucan 1,4-alpha-glucosidase: BacF7301_08005, BacF7301_13160.
- Starch <=> Dextrin. Starch <=> Dextrin + Maltose (R02112, EC 3.2.1.1). Catalysed by alpha-amylase: BacF7301_14115; alpha-amylase: BacF7301_11195.
- Maltodextrin <=> Maltose. Maltodextrin + H2O <=> Maltose (R11262, EC 3.2.1.1). Catalysed by alpha-amylase: BacF7301_14115; alpha-amylase: BacF7301_11195.
- Maltose <=> D-Glucose. Maltose + H2O <=> 2 D-Glucose (R00028, EC 3.2.1.20). Catalysed by alpha-glucosidase: BacF7301_00190, BacF7301_02855, BacF7301_02895, BacF7301_02980, BacF7301_04585, BacF7301_09650, BacF7301_14490, BacF7301_19410, BacF7301_24250.
- Maltose <=> D-Glucose. Amylose + n D-Glucose <=> n Maltose (R05196, EC 2.4.1.25). Catalysed by 4-alpha-glucanotransferase: BacF7301_00020.
- Tetrahydrobiopterin <=> 7,8-Dihydrobiopterin. Tetrahydrobiopterin + NADP+ <=> 7,8-Dihydrobiopterin + NADPH + H+ (R11765, EC 1.5.1.3). Catalysed by dihydrofolate reductase: BacF7301_25265.
- Naringenin 7-O-beta-D-glucoside <=> Naringin. Naringin + H2O <=> Naringenin 7-O-beta-D-glucoside + beta-L-Rhamnose (R13064, EC 3.2.1.40). Catalysed by alpha-L-rhamnosidase: BacF7301_17465.
- Naringenin <=> Naringenin 7-O-beta-D-glucoside. Naringenin 7-O-beta-D-glucoside + H2O <=> Naringenin + beta-D-Glucose (R13081, EC 3.2.1.21). Catalysed by beta-glucosidase: BacF7301_02710, BacF7301_02990, BacF7301_03185, BacF7301_03190, BacF7301_03265, BacF7301_04310, BacF7301_04315, BacF7301_05255, BacF7301_05900, bglX, BacF7301_07170, BacF7301_07670, BacF7301_08235, BacF7301_10380, BacF7301_11385, BacF7301_11840, BacF7301_23800, BacF7301_23810.
- N-Acetylneuraminate <=> N-Acetyl-D-mannosamine. N-Acetylneuraminate <=> N-Acetyl-D-mannosamine + Pyruvate (R01811, EC 4.1.3.3). Catalysed by N-acetylneuraminate lyase: BacF7301_16375, BacF7301_17650, BacF7301_22365.
- (S)-4-Hydroxymandelonitrile <=> Dhurrin. Dhurrin + H2O <=> (S)-4-Hydroxymandelonitrile + beta-D-Glucose (R10035, EC 3.2.1.21). Catalysed by beta-glucosidase: BacF7301_02710, BacF7301_02990, BacF7301_03185, BacF7301_03190, BacF7301_03265, BacF7301_04310, BacF7301_04315, BacF7301_05255, BacF7301_05900, bglX, BacF7301_07170, BacF7301_07670, BacF7301_08235, BacF7301_10380, BacF7301_11385, BacF7301_11840, BacF7301_23800, BacF7301_23810.
- N-Acylsphingosine <=> Glucosylceramide. Glucosylceramide + H2O <=> D-Glucose + N-Acylsphingosine (R01498, EC 3.2.1.45). Catalysed by glucosylceramidase: BacF7301_24770.
- Galactosylceramide <=> GM4. Galactosylceramide + N-Acetylneuraminate <=> GM4 + H2O (R04018, EC 3.2.1.18). Catalysed by sialidase-1: BacF7301_16440, BacF7301_22360.
- (GalNAc)2 (GlcA)1 (S)2 <=> DWA-2. G12336 + H2O <=> DWA-2 + N-Acetylgalactosamine 4-sulfate (R07825, EC 3.2.1.35). Catalysed by hyaluronoglucosaminidase: BacF7301_11785.
- Propanoate <=> Propanoyl-CoA. ATP + Propanoate + CoA <=> AMP + Diphosphate + Propanoyl-CoA (R00925, EC 6.2.1.1). Catalysed by acetyl-CoA synthetase: BacF7301_07400.
- Propanoate <=> Propanoyl phosphate. ATP + Propanoate <=> ADP + Propanoyl phosphate (R01353, EC 2.7.2.1). Catalysed by acetate kinase: BacF7301_07905.
- D-Tagatose 6-phosphate <=> D-Tagatose 1,6-bisphosphate. D-Tagatose 6-phosphate + ATP <=> D-Tagatose 1,6-bisphosphate + ADP (R03236, EC 2.7.1.11). Catalysed by 6-phosphofructokinase 1: pfkA; ATP-dependent phosphofructokinase / diphosphate-dependent phosphofructokinase: BacF7301_06185.
- D-Tagatose 6-phosphate <=> D-Tagatose 1,6-bisphosphate. CTP + D-Tagatose 6-phosphate <=> CDP + D-Tagatose 1,6-bisphosphate (R03237, EC 2.7.1.11). Catalysed by 6-phosphofructokinase 1: pfkA.
- D-Tagatose 6-phosphate <=> D-Tagatose 1,6-bisphosphate. UTP + D-Tagatose 6-phosphate <=> UDP + D-Tagatose 1,6-bisphosphate (R03238, EC 2.7.1.11). Catalysed by 6-phosphofructokinase 1: pfkA.
- D-Tagatose 6-phosphate <=> D-Tagatose 1,6-bisphosphate. ITP + D-Tagatose 6-phosphate <=> IDP + D-Tagatose 1,6-bisphosphate (R03239, EC 2.7.1.11). Catalysed by 6-phosphofructokinase 1: pfkA.
- myo-Inositol 4-phosphate <=> myo-Inositol. myo-Inositol 4-phosphate + H2O <=> myo-Inositol + Orthophosphate (R01186, EC 3.1.3.25). Catalysed by myo-inositol-1(or 4)-monophosphatase: BacF7301_02805.
- N-Carbamoylputrescine <=> Putrescine. N-Carbamoylputrescine + H2O <=> Putrescine + CO2 + Ammonia (R01152, EC 3.5.1.53). Catalysed by N-carbamoylputrescine amidase: BacF7301_18305.
- Putrescine <=> N-Acetylputrescine. Acetyl-CoA + Putrescine <=> CoA + N-Acetylputrescine (R01154, EC 2.3.1.57). Catalysed by diamine N-acetyltransferase: BacF7301_17135.
- Carboxyspermidine <=> Spermidine. Carboxyspermidine <=> Spermidine + CO2 (R09081, EC 4.1.1.96). Catalysed by carboxynorspermidine decarboxylase: nspC.
- Agmatine <=> N1-[(S)-3-amino-3-carboxypropyl]agmatine. N1-[(S)-3-amino-3-carboxypropyl]agmatine + NADP+ + H2O <=> Agmatine + L-Aspartate 4-semialdehyde + NADPH + H+ (R13291, EC 1.5.1.55). Catalysed by carboxyaminopropylagmatine dehydrogenase: BacF7301_13335.
- N1-[(S)-3-amino-3-carboxypropyl]agmatine <=> N1-(3-Aminopropyl)agmatine. N1-[(S)-3-amino-3-carboxypropyl]agmatine <=> N1-(3-Aminopropyl)agmatine + CO2 (R13284, EC 4.1.1.127). Catalysed by carboxyaminopropylagmatine decarboxylase: nspC.
